One subsystem of GCA_900637515.1 (dienerlab/2026_strain_course), a genome-scale metabolic model of an organism or community that the file does not name: 17 reactions and 1 gene.

1. Phsophatidyl-L-serine carboxy-lyase, EC 4.1.1.65
   H+ + ps_BS -> CO2 + Phosphatidylethanolamine  (cytosol)
   Genes: LR134375_1_809

2. Phosphatidylserine decarboxylase (n-C12:0), EC 4.1.1.65
   2 H+ + phosphatidylserine didodecanoyl -> CO2 + phosphatidylethanolamine didodecanoyl  (cytosol)
   Genes: LR134375_1_809

3. Phosphatidylserine decarboxylase (n-C14:0), EC 4.1.1.65
   2 H+ + phosphatidylserine ditetradecanoyl -> CO2 + phosphatidylethanolamine ditetradecanoyl  (cytosol)
   Genes: LR134375_1_809

4. Phosphatidylserine decarboxylase (n-C14:1), EC 4.1.1.65
   2 H+ + phosphatidylserine ditetradec-7-enoyl -> CO2 + phosphatidylethanolamine ditetradec-7-enoyl  (cytosol)
   Genes: LR134375_1_809

5. Phosphatidylserine decarboxylase (n-C16:0), EC 4.1.1.65
   2 H+ + phosphatidylserine dihexadecanoyl -> CO2 + phosphatidylethanolamine dihexadecanoyl  (cytosol)
   Genes: LR134375_1_809

6. Phosphatidylserine decarboxylase (n-C16:1), EC 4.1.1.65
   2 H+ + phosphatidylserine dihexadec-9-enoyl -> CO2 + phosphatidylethanolamine dihexadec-9enoyl  (cytosol)
   Genes: LR134375_1_809

7. Phosphatidylserine decarboxylase (n-C18:0), EC 4.1.1.65
   2 H+ + phosphatidylserine dioctadecanoyl -> CO2 + phosphatidylethanolamine dioctadecanoyl  (cytosol)
   Genes: LR134375_1_809

8. Phosphatidylserine decarboxylase (n-C18:1), EC 4.1.1.65
   2 H+ + phosphatidylserine dioctadec-11-enoyl -> CO2 + phosphatidylethanolamine dioctadec-11-enoyl  (cytosol)
   Genes: LR134375_1_809

9. Phosphatidylserine decarboxylase (Ecoli), EC 4.1.1.65
   H+ + phosphatidylserine (Ecoli) -> CO2 + Phosphatidylethanolamine (Ecoli)  (cytosol)
   Genes: LR134375_1_809

10. isoheptadecanoyl-phosphatidylserine decarboxylase, EC 4.1.1.65
   2 H+ + Diisoheptadecanoylphosphatidylserine <-> CO2 + Diisoheptadecanoylphosphatidylethanolamine  (cytosol)
   Genes: LR134375_1_809

11. anteisoheptadecanoyl-phosphatidylserine decarboxylase, EC 4.1.1.65
   2 H+ + Dianteisoheptadecanoylphosphatidylserine <-> CO2 + Dianteisoheptadecanoylphosphatidylethanolamine  (cytosol)
   Genes: LR134375_1_809

12. isotetradecanoyl-phosphatidylserine decarboxylase, EC 4.1.1.65
   2 H+ + Diisotetradecanoylphosphatidylserine <-> CO2 + Diisotetradecanoylphosphatidylethanolamine  (cytosol)
   Genes: LR134375_1_809

13. isopentadecanoyl-phosphatidylserine decarboxylase, EC 4.1.1.65
   2 H+ + Diisopentadecanoylphosphatidylserine <-> CO2 + Diisopentadecanoylphosphatidylethanolamine  (cytosol)
   Genes: LR134375_1_809

14. anteisopentadecanoyl-phosphatidylserine decarboxylase, EC 4.1.1.65
   2 H+ + Dianteisopentadecanoylphosphatidylserine <-> CO2 + Dianteisopentadecanoylphosphatidylethanolamine  (cytosol)
   Genes: LR134375_1_809

15. isohexadecanoyl-phosphatidylserine decarboxylase, EC 4.1.1.65
   2 H+ + Diisohexadecanoylphosphatidylserine <-> CO2 + Diisohexadecanoylphosphatidylethanolamine  (cytosol)
   Genes: LR134375_1_809

16. archaetidylserine decarboxylase, EC 4.1.1.65
   H+ + 2,3-O-phytanyl-sn-glycero-1-phosphoserine -> CO2 + 2,3-O-phytanyl-sn-glycero-1-phosphoethanolamine  (cytosol)
   Genes: LR134375_1_809

17. hydroxyarchaetidylserine decarboxylase, EC 4.1.1.65
   H+ + 2-O-(3’-hydroxy)phytanyl-3-O-phytanyl-sn-glycero-l-phosphoserine -> CO2 + 2-O-(3’-hydroxy)phytanyl-3-O-phytanyl-sn-glycero-l-phosphoethanolamine  (cytosol)
   Genes: LR134375_1_809

Subsystem: phosphatidylethanolamine biosynthesis I